Microbial metabolism in diverse environments - Novosphingobium sp. PP1Y (part 2 of 3)
KEGG pathway npp01120
Organism: Novosphingobium sp. PP1Y (Prokaryotes > Bacteria > Alphaproteobacteria > Novosphingobium)
Genes are placed on KEGG's reference pathway by orthology. The organism may not use every step.

[Further reactions]
3-Methylfumaryl-CoA <=> (3S)-Citramalyl-CoA. 3-Methylfumaryl-CoA + H2O <=> (3S)-Citramalyl-CoA (R09282, EC 4.2.1.153). Catalysed by 3-methylfumaryl-CoA hydratase: PP1Y_AT31363, PP1Y_AT32009.
Crotonoyl-CoA <=> (S)-3-Hydroxybutanoyl-CoA. (S)-3-Hydroxybutanoyl-CoA <=> Crotonoyl-CoA + H2O (R03026, EC 4.2.1.17). Catalysed by enoyl-CoA hydratase: PP1Y_AT20327.
(S)-3-Hydroxybutanoyl-CoA <=> Acetoacetyl-CoA. (S)-3-Hydroxybutanoyl-CoA + NAD+ <=> Acetoacetyl-CoA + NADH + H+ (R01975, EC 1.1.1.35). Catalysed by 3-hydroxyacyl-CoA dehydrogenase: PP1Y_AT12611, PP1Y_AT34666, PP1Y_Mpl8350.
Oxaloacetate + Acetyl-CoA <=> Citrate. Citrate + CoA <=> Acetyl-CoA + H2O + Oxaloacetate (R00351, EC 2.3.3.1). Catalysed by citrate synthase: PP1Y_AT27179.
Isocitrate <=> Oxalosuccinate. Isocitrate + NADP+ <=> Oxalosuccinate + NADPH + H+ (R01899, EC 1.1.1.42). Catalysed by isocitrate dehydrogenase: PP1Y_AT30385.
Oxalosuccinate <=> 2-Oxoglutarate. Oxalosuccinate <=> 2-Oxoglutarate + CO2 (R00268, EC 1.1.1.42). Catalysed by isocitrate dehydrogenase: PP1Y_AT30385.
2-Oxoglutarate <=> L-Glutamate. L-Glutamate + NADP+ + H2O <=> 2-Oxoglutarate + Ammonia + NADPH + H+ (R00248, EC 1.4.1.13, 1.4.1.4). Catalysed by glutamate dehydrogenase (NADP+): PP1Y_AT6111; glutamate synthase (NADPH) large chain: PP1Y_AT884; glutamate synthase (NADPH) small chain: PP1Y_AT877.
5-Oxopentanoate <=> Glutarate. 5-Oxopentanoate + NAD+ + H2O <=> Glutarate + NADH + H+ (R02401, EC 1.2.1.20). Catalysed by succinate-semialdehyde dehydrogenase / glutarate-semialdehyde dehydrogenase: PP1Y_AT11795, PP1Y_AT15518, PP1Y_AT31768, PP1Y_AT4347, PP1Y_Mpl4119.
Glutarate <=> Glutaryl-CoA. Glutarate + Succinyl-CoA <=> Glutaryl-CoA + Succinate (R13035, EC 2.8.3.-). Catalysed by glutaryl-CoA transferase: PP1Y_AT15408, PP1Y_AT31874.
Glycine <=> L-Serine. 5,10-Methylenetetrahydrofolate + Glycine + H2O <=> Tetrahydrofolate + L-Serine (R00945, EC 2.1.2.1). Catalysed by glycine hydroxymethyltransferase: PP1Y_AT24830.
Hydroxypyruvate <=> D-Glycerate. D-Glycerate + NAD+ <=> Hydroxypyruvate + NADH + H+ (R01388, EC 1.1.1.26, 1.1.1.81). Catalysed by glyoxylate reductase: PP1Y_AT27451; glyoxylate/hydroxypyruvate reductase: PP1Y_Mpl4039.
2-Phospho-D-glycerate <=> Phosphoenolpyruvate. 2-Phospho-D-glycerate <=> Phosphoenolpyruvate + H2O (R00658, EC 4.2.1.11). Catalysed by enolase 1/2/3: PP1Y_AT24969.
2-(1,2-Epoxy-1,2-dihydrophenyl)acetyl-CoA <=> 2-Oxepin-2(3H)-ylideneacetyl-CoA (R09837, EC 5.3.3.18). Catalysed by 2-(1,2-epoxy-1,2-dihydrophenyl)acetyl-CoA isomerase: PP1Y_AT12903, PP1Y_AT20245, PP1Y_AT3786.
3-Oxo-5,6-dehydrosuberyl-CoA <=> 5-Carboxy-2-pentenoyl-CoA. 3-Oxo-5,6-dehydrosuberyl-CoA + CoA <=> 5-Carboxy-2-pentenoyl-CoA + Acetyl-CoA (R09839, EC 2.3.1.223). Catalysed by 2-(1,2-epoxy-1,2-dihydrophenyl)acetyl-CoA isomerase: PP1Y_AT12903, PP1Y_AT20245, PP1Y_AT3786.
5-Carboxy-2-pentenoyl-CoA <=> (3S)-3-Hydroxyadipyl-CoA. 5-Carboxy-2-pentenoyl-CoA + H2O <=> (3S)-3-Hydroxyadipyl-CoA (R06942, EC 4.2.1.17). Catalysed by enoyl-CoA hydratase: PP1Y_AT20327.
(3S)-3-Hydroxyadipyl-CoA <=> 3-Oxoadipyl-CoA. (3S)-3-Hydroxyadipyl-CoA + NAD+ <=> 3-Oxoadipyl-CoA + NADH + H+ (R06941, EC 1.1.1.157). Catalysed by 3-hydroxybutyryl-CoA dehydrogenase: PP1Y_AT1056.
3-Oxoadipyl-CoA <=> Succinyl-CoA. Succinyl-CoA + Acetyl-CoA <=> CoA + 3-Oxoadipyl-CoA (R00829, EC 2.3.1.16, 2.3.1.174). Catalysed by acetyl-CoA acyltransferase: PP1Y_AT12778, PP1Y_Mpl2944, PP1Y_Mpl2994, PP1Y_AT34684; 3-oxoadipyl-CoA thiolase: PP1Y_Mpl8370.
Acetate <=> Acetyl phosphate. ATP + Acetate <=> ADP + Acetyl phosphate (R00315, EC 2.7.2.1). Catalysed by acetate kinase: PP1Y_AT23638.
Acetate <=> Acetyl-CoA. ATP + Acetate + CoA <=> AMP + Diphosphate + Acetyl-CoA (R00235, EC 6.2.1.1). Catalysed by acetyl-CoA synthetase: PP1Y_AT25829.
10-Formyltetrahydrofolate <=> 5,10-Methenyltetrahydrofolate. 5,10-Methenyltetrahydrofolate + H2O <=> 10-Formyltetrahydrofolate + H+ (R01655, EC 3.5.4.9). Catalysed by methylenetetrahydrofolate dehydrogenase (NADP+) / methenyltetrahydrofolate cyclohydrolase: PP1Y_AT2411, PP1Y_Mpl6393.
5,10-Methenyltetrahydrofolate <=> 5,10-Methylenetetrahydrofolate. 5,10-Methylenetetrahydrofolate + NADP+ <=> 5,10-Methenyltetrahydrofolate + NADPH (R01220, EC 1.5.1.5). Catalysed by methylenetetrahydrofolate dehydrogenase (NADP+) / methenyltetrahydrofolate cyclohydrolase: PP1Y_AT2411, PP1Y_Mpl6393.
5,10-Methylenetetrahydrofolate <=> 5-Methyltetrahydrofolate. 5-Methyltetrahydrofolate + NAD+ <=> 5,10-Methylenetetrahydrofolate + NADH + H+ (R07168, EC 1.5.1.54). Catalysed by methylenetetrahydrofolate reductase (NADH): PP1Y_AT35031, PP1Y_Mpl6672.
(2R)-3-Sulfolactate <=> 3-Sulfopyruvate. (2R)-3-Sulfolactate + NAD+ <=> 3-Sulfopyruvate + NADH + H+ (R07136, EC 1.1.1.37). Catalysed by malate dehydrogenase: PP1Y_AT17313.
2-Hydroxy-5-carboxymethylmuconate semialdehyde <=> 5-Carboxymethyl-2-hydroxymuconate. 2-Hydroxy-5-carboxymethylmuconate semialdehyde + NAD+ + H2O <=> 5-Carboxymethyl-2-hydroxymuconate + NADH + H+ (R04418, EC 1.1.1.312). Catalysed by 2-hydroxy-4-carboxymuconate semialdehyde hemiacetal dehydrogenase: PP1Y_Mpl10457.
2,3-Dihydroxy-p-cumate <=> 2-Hydroxy-3-carboxy-6-oxo-7-methylocta-2,4-dienoate. 2,3-Dihydroxy-p-cumate + Oxygen <=> 2-Hydroxy-3-carboxy-6-oxo-7-methylocta-2,4-dienoate (R05248, EC 1.13.11.-). Catalysed by 2,3-dihydroxy-p-cumate/2,3-dihydroxybenzoate 3,4-dioxygenase: PP1Y_Mpl10251.
2-Hydroxycyclohexane-1-carbonyl-CoA <=> 2-Oxocyclohexane-1-carbonyl-CoA. 2-Hydroxycyclohexane-1-carbonyl-CoA + NAD+ <=> 2-Oxocyclohexane-1-carbonyl-CoA + NADH + H+ (R05582, EC 1.1.1.-). Catalysed by 2-hydroxycyclohexanecarboxyl-CoA dehydrogenase: PP1Y_AT13457, PP1Y_Mpl5617, PP1Y_Mpl6831.
D-Fructose 6-phosphate <=> D-Fructose 1,6-bisphosphate. ATP + D-Fructose 6-phosphate <=> ADP + D-Fructose 1,6-bisphosphate (R00756, EC 2.7.1.11). Catalysed by 6-phosphofructokinase 2: PP1Y_AT18091, PP1Y_AT24049.
Oxaloacetate <=> Phosphoenolpyruvate. ATP + Oxaloacetate <=> ADP + Phosphoenolpyruvate + CO2 (R00341, EC 4.1.1.49). Catalysed by phosphoenolpyruvate carboxykinase (ATP): PP1Y_AT28221.
Anthranilate <=> Catechol. Anthranilate + Oxygen + NADH + H+ <=> Catechol + Ammonia + CO2 + NAD+ (R00823, EC 1.14.12.1). Catalysed by anthranilate 1,2-dioxygenase large subunit: PP1Y_AT15578, PP1Y_AT15637, PP1Y_AT15854, PP1Y_AT31241, PP1Y_AT31645, PP1Y_AT31705; anthranilate 1,2-dioxygenase small subunit: PP1Y_AT15588, PP1Y_AT15646, PP1Y_AT31639, PP1Y_AT31702.
Anthranilate <=> Catechol. Anthranilate + Oxygen + NADPH + H+ <=> Catechol + Ammonia + CO2 + NADP+ (R00825, EC 1.14.12.1). Catalysed by anthranilate 1,2-dioxygenase large subunit: PP1Y_AT15578, PP1Y_AT15637, PP1Y_AT15854, PP1Y_AT31241, PP1Y_AT31645, PP1Y_AT31705; anthranilate 1,2-dioxygenase small subunit: PP1Y_AT15588, PP1Y_AT15646, PP1Y_AT31639, PP1Y_AT31702.
Salicylate <=> 2,5-Dihydroxybenzoate. Salicylate + NADH + Oxygen + H+ <=> 2,5-Dihydroxybenzoate + NAD+ + H2O (R07709, EC 1.14.13.172). Catalysed by salicylate 5-hydroxylase small subunit: PP1Y_AT15862.
Salicylate <=> 2,5-Dihydroxybenzoate. Salicylate + NADPH + Oxygen + H+ <=> 2,5-Dihydroxybenzoate + NADP+ + H2O (R07710, EC 1.14.13.172). Catalysed by salicylate 5-hydroxylase small subunit: PP1Y_AT15862.
(Z)-But-2-ene-1,2,3-tricarboxylate <=> (2S,3R)-3-Hydroxybutane-1,2,3-tricarboxylate. (2S,3R)-3-Hydroxybutane-1,2,3-tricarboxylate <=> (Z)-But-2-ene-1,2,3-tricarboxylate + H2O (R04425, EC 4.2.1.99). Catalysed by aconitate hydratase 2 / 2-methylisocitrate dehydratase: PP1Y_AT11916; aconitate hydratase A / 2-methylisocitrate dehydratase: PP1Y_AT35121.
Acetaldehyde <=> Acetate. Acetaldehyde + NAD+ + H2O <=> Acetate + NADH + H+ (R00710, EC 1.2.1.3). Catalysed by aldehyde dehydrogenase (NAD+): PP1Y_AT11682, PP1Y_Mpl4225, PP1Y_Mpl6357.
Acetate <=> Acetyl-CoA. ATP + Acetate + CoA <=> ADP + Acetyl-CoA + Orthophosphate (R00229, EC 6.2.1.13). Catalysed by acetate---CoA ligase (ADP-forming): PP1Y_AT13194, PP1Y_Mpl6750, PP1Y_Mpl8310.
Acetaldehyde <=> Acetate. Acetaldehyde + NADP+ + H2O <=> Acetate + NADPH + H+ (R00711, EC 1.2.1.-). Catalysed by aldehyde dehydrogenase: PP1Y_AT15728, PP1Y_AT31557, PP1Y_AT5672.
Glycolate <=> Glyoxylate. Glycolate + NADP+ <=> Glyoxylate + NADPH + H+ (R00465, EC 1.1.1.79). Catalysed by glyoxylate/hydroxypyruvate reductase: PP1Y_Mpl4039.
Glycolate <=> Glyoxylate. Glycolate + NAD+ <=> Glyoxylate + NADH + H+ (R00717, EC 1.1.1.26). Catalysed by glyoxylate reductase: PP1Y_AT27451.
Fumarate + Acetoacetate <=> 4-Fumarylacetoacetate. Acetoacetate + Fumarate <=> 4-Fumarylacetoacetate + H2O (R01364, EC 3.7.1.2). Catalysed by fumarylacetoacetase: PP1Y_AT12562, PP1Y_AT17927, PP1Y_AT33074; fumarylacetoacetate (FAA) hydrolase: PP1Y_Mpl4302, PP1Y_Mpl4607.
(S)-Malate <=> Glyoxylate. (S)-Malate + CoA <=> Acetyl-CoA + H2O + Glyoxylate (R00472, EC 2.3.3.9). Catalysed by malate synthase: PP1Y_AT20390.
Pyruvate <=> Phosphoenolpyruvate. ATP + Pyruvate <=> ADP + Phosphoenolpyruvate (R00200, EC 2.7.1.40). Catalysed by pyruvate kinase: PP1Y_AT35211.
Pyruvate <=> Acetyl-CoA. Pyruvate + CoA + NAD+ <=> Acetyl-CoA + CO2 + NADH + H+ (R00209, EC 1.2.1.104). Catalysed by pyruvate dehydrogenase E1 component subunit alpha: PP1Y_AT26309; pyruvate dehydrogenase E1 component subunit beta: PP1Y_AT26298; dihydrolipoyl dehydrogenase: PP1Y_AT17260, PP1Y_AT25757; pyruvate dehydrogenase E2 component (dihydrolipoyllysine-residue acetyltransferase): PP1Y_AT13756, PP1Y_AT25743, PP1Y_Mpl5575.
Pyruvate + Succinate semialdehyde <=> 2,4-Dihydroxyhept-2-enedioate. Succinate semialdehyde + Pyruvate <=> 2,4-Dihydroxyhept-2-enedioate (R01647, EC 4.1.2.52). Catalysed by 4-hydroxy-2-oxoheptanedioate aldolase: PP1Y_AT15419.
Succinate semialdehyde <=> Succinate. Succinate semialdehyde + NAD+ + H2O <=> Succinate + NADH + H+ (R00713, EC 1.2.1.16). Catalysed by succinate-semialdehyde dehydrogenase / glutarate-semialdehyde dehydrogenase: PP1Y_AT11795, PP1Y_AT15518, PP1Y_AT31768, PP1Y_AT4347, PP1Y_Mpl4119.
Succinate semialdehyde <=> Succinate. Succinate semialdehyde + NADP+ + H2O <=> Succinate + NADPH + H+ (R00714, EC 1.2.1.16, 1.2.1.79). Catalysed by succinate-semialdehyde dehydrogenase / glutarate-semialdehyde dehydrogenase: PP1Y_AT11795, PP1Y_AT15518, PP1Y_AT31768, PP1Y_AT4347, PP1Y_Mpl4119.
(S)-3-Hydroxybutanoyl-CoA <=> Acetoacetyl-CoA. (S)-3-Hydroxybutanoyl-CoA + NADP+ <=> Acetoacetyl-CoA + NADPH + H+ (R01976, EC 1.1.1.157). Catalysed by 3-hydroxybutyryl-CoA dehydrogenase: PP1Y_AT1056.
Adipyl-CoA <=> 5-Carboxy-2-pentenoyl-CoA. Adipyl-CoA + FAD <=> 5-Carboxy-2-pentenoyl-CoA + FADH2 (R06943, EC 1.3.99.-). Catalysed by acyl-CoA dehydrogenase: PP1Y_AT31407, PP1Y_AT31964.
L-Glutamate <=> L-Glutamine. 2 L-Glutamate + NADP+ <=> L-Glutamine + 2-Oxoglutarate + NADPH + H+ (R00114, EC 1.4.1.13). Catalysed by glutamate synthase (NADPH) large chain: PP1Y_AT884; glutamate synthase (NADPH) small chain: PP1Y_AT877.
L-Glutamate <=> 2-Oxoglutarate. L-Glutamate + NAD+ + H2O <=> 2-Oxoglutarate + Ammonia + NADH + H+ (R00243, EC 1.4.1.2). Catalysed by glutamate dehydrogenase: PP1Y_AT6758.
2-Oxoglutarate <=> Succinyl-CoA. 2-Oxoglutarate + CoA + NAD+ <=> Succinyl-CoA + CO2 + NADH + H+ (R08549, EC 1.2.1.105). Catalysed by 2-oxoglutarate dehydrogenase E1 component: PP1Y_AT17276; dihydrolipoyl dehydrogenase: PP1Y_AT17260, PP1Y_AT25757; 2-oxoglutarate dehydrogenase E2 component (dihydrolipoamide succinyltransferase): PP1Y_AT17267.
L-Glutamate <=> L-Glutamyl-tRNA(Glu). tRNA(Glu) + L-Glutamate + ATP <=> L-Glutamyl-tRNA(Glu) + Diphosphate + AMP (R05578, EC 6.1.1.17). Catalysed by glutamyl-tRNA synthetase: PP1Y_AT27166, PP1Y_AT34967.
5-Aminolevulinate <=> Porphobilinogen. 2 5-Aminolevulinate <=> Porphobilinogen + 2 H2O (R00036, EC 4.2.1.24). Catalysed by porphobilinogen synthase: PP1Y_AT257.
Porphobilinogen <=> Hydroxymethylbilane. 4 Porphobilinogen + H2O <=> Hydroxymethylbilane + 4 Ammonia (R00084, EC 2.5.1.61). Catalysed by hydroxymethylbilane synthase: PP1Y_AT34166.
Hydroxymethylbilane <=> Uroporphyrinogen III. Hydroxymethylbilane <=> Uroporphyrinogen III + H2O (R03165, EC 4.2.1.75). Catalysed by uroporphyrinogen-III synthase: PP1Y_AT34172.
Uroporphyrinogen III <=> Precorrin 2. 2 S-Adenosyl-L-methionine + Uroporphyrinogen III <=> 2 S-Adenosyl-L-homocysteine + Precorrin 2 (R03194, EC 2.1.1.107). Catalysed by uroporphyrin-III C-methyltransferase / precorrin-2 dehydrogenase / sirohydrochlorin ferrochelatase: PP1Y_AT4671; uroporphyrin-III C-methyltransferase: PP1Y_AT10017, PP1Y_AT9613.
Precorrin 2 <=> Sirohydrochlorin. Precorrin 2 + NAD+ <=> Sirohydrochlorin + NADH + H+ (R03947, EC 1.3.1.76). Catalysed by uroporphyrin-III C-methyltransferase / precorrin-2 dehydrogenase / sirohydrochlorin ferrochelatase: PP1Y_AT4671.
Isocitrate <=> Glyoxylate. Isocitrate <=> Succinate + Glyoxylate (R00479, EC 4.1.3.1). Catalysed by isocitrate/methylisocitrate lyase: PP1Y_AT18131.
3-Phospho-D-glycerate <=> 3-Phosphonooxypyruvate. 3-Phospho-D-glycerate + NAD+ <=> 3-Phosphonooxypyruvate + NADH + H+ (R01513, EC 1.1.1.95). Catalysed by D-3-phosphoglycerate dehydrogenase / 2-oxoglutarate reductase: PP1Y_AT19494.
D-Ribose 5-phosphate <=> 5-Phospho-alpha-D-ribose 1-diphosphate. ATP + D-Ribose 5-phosphate <=> AMP + 5-Phospho-alpha-D-ribose 1-diphosphate (R01049, EC 2.7.6.1). Catalysed by ribose-phosphate pyrophosphokinase: PP1Y_AT24010, PP1Y_AT35861, PP1Y_Mpl6065.
L-Serine <=> O-Acetyl-L-serine. L-Serine + Acetyl-CoA <=> O-Acetyl-L-serine + CoA (R00586, EC 2.3.1.30). Catalysed by serine O-acetyltransferase: PP1Y_AT20527, PP1Y_AT7809.
Hydrogen sulfide + O-Acetyl-L-serine <=> Acetate + L-Cysteine. O-Acetyl-L-serine + Hydrogen sulfide <=> L-Cysteine + Acetate (R00897, EC 2.5.1.47). Catalysed by cysteine synthase: PP1Y_AT25337, PP1Y_AT7336.
L-Serine <=> 5,10-Methylenetetrahydromethanopterin. L-Serine + 5,6,7,8-Tetrahydromethanopterin <=> 5,10-Methylenetetrahydromethanopterin + Glycine + H2O (R09099, EC 2.1.2.1). Catalysed by glycine hydroxymethyltransferase: PP1Y_AT24830.
2-Phospho-D-glycerate <=> 3-Phospho-D-glycerate (R01518, EC 5.4.2.11). Catalysed by 2,3-bisphosphoglycerate-dependent phosphoglycerate mutase: PP1Y_AT710.
alpha-D-Glucose 6-phosphate <=> beta-D-Fructose 6-phosphate (R02740, EC 5.3.1.9). Catalysed by glucose-6-phosphate isomerase: PP1Y_AT29797.
Toluate <=> cis-1,2-Dihydroxy-4-methylcyclohexa-3,5-diene-1-carboxylate. Toluate + Oxygen + NADPH + H+ <=> cis-1,2-Dihydroxy-4-methylcyclohexa-3,5-diene-1-carboxylate + NADP+ (R05291, EC 1.14.12.-). Catalysed by benzoate/toluate 1,2-dioxygenase subunit alpha: PP1Y_AT15610, PP1Y_AT31674, PP1Y_Mpl8190; benzoate/toluate 1,2-dioxygenase subunit beta: PP1Y_AT15621, PP1Y_AT31667, PP1Y_Mpl8184.
cis-1,2-Dihydroxy-4-methylcyclohexa-3,5-diene-1-carboxylate <=> 4-Methylcatechol. cis-1,2-Dihydroxy-4-methylcyclohexa-3,5-diene-1-carboxylate + NADP+ <=> 4-Methylcatechol + CO2 + NADPH + H+ (R05293, EC 1.3.1.67). Catalysed by dihydroxycyclohexadiene carboxylate dehydrogenase: PP1Y_AT15839, PP1Y_AT31260.
4-Maleylacetoacetate <=> 4-Fumarylacetoacetate (R03181, EC 5.2.1.2). Catalysed by maleylacetoacetate isomerase: PP1Y_AT1639, PP1Y_AT6822.
2,5-Dihydroxybenzoate <=> Maleylpyruvate. 2,5-Dihydroxybenzoate + Oxygen <=> Maleylpyruvate (R02656, EC 1.13.11.4). Catalysed by gentisate 1,2-dioxygenase: PP1Y_AT1622.
3-Fumarylpyruvate <=> Fumarate + Pyruvate. 3-Fumarylpyruvate + H2O <=> Fumarate + Pyruvate (R01085, EC 3.7.1.20). Catalysed by fumarylpyruvate hydrolase: PP1Y_AT1633.
4-Hydroxybenzoate <=> Phenol. 4-Hydroxybenzoate <=> Phenol + CO2 (R01238, EC 4.1.1.61). Catalysed by vanillate/4-hydroxybenzoate decarboxylase subunit C: PP1Y_AT15474, PP1Y_AT31813; flavin prenyltransferase: PP1Y_AT15513, PP1Y_AT31775.
3,4-Dihydroxybenzoate <=> 4-Carboxy-2-hydroxymuconate semialdehyde. 3,4-Dihydroxybenzoate + Oxygen <=> 4-Carboxy-2-hydroxymuconate semialdehyde (R01632, EC 1.13.11.8). Catalysed by protocatechuate 4,5-dioxygenase, alpha chain: PP1Y_Mpl10353, PP1Y_Mpl10445, PP1Y_Mpl6658; protocatechuate 4,5-dioxygenase, beta chain: PP1Y_Mpl10356, PP1Y_Mpl10448, PP1Y_Mpl6650.
Formate <=> CO2. Formate + NAD+ <=> H+ + CO2 + NADH (R00519, EC 1.17.1.9). Catalysed by formate dehydrogenase major subunit: PP1Y_AT21382; formate dehydrogenase iron-sulfur subunit: PP1Y_AT21369; formate dehydrogenase subunit delta: PP1Y_AT21411; formate dehydrogenase subunit gamma: PP1Y_AT21359.
4-Hydroxybenzoate <=> 3,4-Dihydroxybenzoate. 4-Hydroxybenzoate + Oxygen + NADPH + H+ <=> 3,4-Dihydroxybenzoate + NADP+ + H2O (R01298, EC 1.14.13.2). Catalysed by p-hydroxybenzoate 3-monooxygenase: PP1Y_Mpl10338.
4-Hydroxybenzoate <=> 4-Hydroxybenzoyl-CoA. 4-Hydroxybenzoyl-CoA + H2O <=> 4-Hydroxybenzoate + CoA (R01301, EC 3.1.2.23). Catalysed by 4-hydroxybenzoyl-CoA thioesterase: PP1Y_AT11643.
2,3-Dihydroxybenzoate <=> 3-Carboxy-2-hydroxymuconate semialdehyde. 2,3-Dihydroxybenzoate + Oxygen <=> 3-Carboxy-2-hydroxymuconate semialdehyde (R01507, EC 1.13.11.14). Catalysed by 2,3-dihydroxy-p-cumate/2,3-dihydroxybenzoate 3,4-dioxygenase: PP1Y_Mpl10251.
Benzoate <=> (1R,6S)-1,6-Dihydroxycyclohexa-2,4-diene-1-carboxylate. Benzoate + NADPH + H+ + Oxygen <=> (1R,6S)-1,6-Dihydroxycyclohexa-2,4-diene-1-carboxylate + NADP+ (R05622, EC 1.14.12.10). Catalysed by benzoate/toluate 1,2-dioxygenase subunit alpha: PP1Y_AT15610, PP1Y_AT31674, PP1Y_Mpl8190; benzoate/toluate 1,2-dioxygenase subunit beta: PP1Y_AT15621, PP1Y_AT31667, PP1Y_Mpl8184.
2,3-Dihydroxytoluene <=> 2-Hydroxy-6-keto-2,4-heptadienoate. 2,3-Dihydroxytoluene + Oxygen <=> 2-Hydroxy-6-keto-2,4-heptadienoate (R04089, EC 1.13.11.2). Catalysed by catechol 2,3-dioxygenase: PP1Y_AT15671, PP1Y_AT31616.
Methylamine <=> Formaldehyde. Methylamine + H2O + 2 Amicyanin <=> Formaldehyde + Ammonia + 2 Reduced amicyanin + 2 H+ (R00606, EC 1.4.9.1). Catalysed by methylamine dehydrogenase light chain: PP1Y_Mpl7173; methylamine dehydrogenase heavy chain: PP1Y_Mpl7192.
S-(Hydroxymethyl)glutathione <=> S-Formylglutathione. S-(Hydroxymethyl)glutathione + NAD+ <=> S-Formylglutathione + NADH + H+ (R06983, EC 1.1.1.284). Catalysed by S-(hydroxymethyl)glutathione dehydrogenase / alcohol dehydrogenase: PP1Y_AT9397, PP1Y_Mpl3283.
S-Formylglutathione <=> Formate. S-Formylglutathione + H2O <=> Formate + Glutathione (R00527, EC 3.1.2.12). Catalysed by S-formylglutathione hydrolase: PP1Y_AT9409.
3-Hydroxybenzaldehyde <=> 3-Hydroxybenzoate. 3-Hydroxybenzaldehyde + NAD+ + H2O <=> 3-Hydroxybenzoate + NADH + H+ (R07667, EC 1.2.1.28). Catalysed by benzaldehyde dehydrogenase (NAD): PP1Y_AT13240.
4-Cresol <=> 4-Hydroxybenzaldehyde. 4-Cresol + 4 Oxidized azurin + H2O <=> 4-Hydroxybenzaldehyde + 4 Reduced azurin + 4 H+ (R02675, EC 1.17.9.1). Catalysed by 4-cresol dehydrogenase (hydroxylating) flavoprotein subunit: PP1Y_AT11456, PP1Y_AT15458, PP1Y_AT15495, PP1Y_AT31786, PP1Y_AT31825.
4-Hydroxybenzaldehyde <=> 4-Hydroxybenzoate. 4-Hydroxybenzaldehyde + NAD+ + H2O <=> 4-Hydroxybenzoate + NADH + H+ (R01293, EC 1.2.1.28). Catalysed by benzaldehyde dehydrogenase (NAD): PP1Y_AT13240.
D-Gluconic acid <=> 6-Phospho-D-gluconate. ATP + D-Gluconic acid <=> ADP + 6-Phospho-D-gluconate (R01737, EC 2.7.1.12). Catalysed by gluconokinase: PP1Y_AT5326.
D-Gluconic acid <=> 2-Keto-D-gluconic acid. D-Gluconic acid + FAD <=> 2-Keto-D-gluconic acid + FADH2 (R01741, EC 1.1.99.3). Catalysed by gluconate 2-dehydrogenase (acceptor) , cytochrome c subunit: PP1Y_Mpl10829.
L-Aspartate 4-semialdehyde <=> (2S,4S)-4-Hydroxy-2,3,4,5-tetrahydrodipicolinate. L-Aspartate 4-semialdehyde + Pyruvate <=> (2S,4S)-4-Hydroxy-2,3,4,5-tetrahydrodipicolinate + H2O (R10147, EC 4.3.3.7). Catalysed by 4-hydroxy-tetrahydrodipicolinate synthase: PP1Y_AT16046, PP1Y_AT30905, PP1Y_AT31122.
Ectoine <=> 5-Hydroxyectoine. Ectoine + 2-Oxoglutarate + Oxygen <=> 5-Hydroxyectoine + Succinate + CO2 (R08050, EC 1.14.11.55). Catalysed by ectoine hydroxylase: PP1Y_AT4611.
2-Hydroxy-5-carboxymethylmuconate semialdehyde <=> 5-Carboxymethyl-2-hydroxymuconate. 2-Hydroxy-5-carboxymethylmuconate semialdehyde + NADP+ + H2O <=> 5-Carboxymethyl-2-hydroxymuconate + NADPH + H+ (R04419, EC 1.1.1.312). Catalysed by 2-hydroxy-4-carboxymuconate semialdehyde hemiacetal dehydrogenase: PP1Y_Mpl10457.
2-Oxohept-3-enedioate <=> 2,4-Dihydroxyhept-2-enedioate. 2-Oxohept-3-enedioate + H2O <=> 2,4-Dihydroxyhept-2-enedioate (R04132, EC 4.2.1.-). Catalysed by 2-oxo-hept-3-ene-1,7-dioate hydratase: PP1Y_AT15426, PP1Y_AT31855.
3-Hydroxypimeloyl-CoA <=> 3-Oxopimeloyl-CoA. 3-Hydroxypimeloyl-CoA + NAD+ <=> 3-Oxopimeloyl-CoA + NADH + H+ (R05305, EC 1.1.1.35). Catalysed by 3-hydroxyacyl-CoA dehydrogenase: PP1Y_AT12611, PP1Y_AT34666, PP1Y_Mpl8350.
3-Oxopimeloyl-CoA <=> Glutaryl-CoA. 3-Oxopimeloyl-CoA + CoA <=> Glutaryl-CoA + Acetyl-CoA (R05586, EC 2.3.1.16). Catalysed by acetyl-CoA acyltransferase: PP1Y_AT12778, PP1Y_Mpl2944, PP1Y_Mpl2994, PP1Y_AT34684.
Xanthine <=> Urate. Xanthine + NAD+ + H2O <=> Urate + NADH + H+ (R02103, EC 1.17.1.4). Catalysed by xanthine dehydrogenase YagR molybdenum-binding subunit: PP1Y_AT13137; xanthine dehydrogenase YagS FAD-binding subunit: PP1Y_AT13163; xanthine dehydrogenase YagT iron-sulfur-binding subunit: PP1Y_AT13174.
5-Hydroxyisourate <=> 5-Hydroxy-2-oxo-4-ureido-2,5-dihydro-1H-imidazole-5-carboxylate. 5-Hydroxyisourate + H2O <=> 5-Hydroxy-2-oxo-4-ureido-2,5-dihydro-1H-imidazole-5-carboxylate (R06601, EC 3.5.2.17). Catalysed by 5-hydroxyisourate hydrolase: PP1Y_Mpl6524.
(S)-Allantoin <=> Allantoate. (S)-Allantoin + H2O <=> Allantoate (R02425, EC 3.5.2.5). Catalysed by allantoinase: PP1Y_Mpl6488.
Urea <=> HCO3- + Ammonia. Urea + 2 H2O <=> HCO3- + 2 Ammonia (R13420, EC 3.5.1.5). Catalysed by urease subunit alpha: PP1Y_Mpl10631; urease subunit beta: PP1Y_Mpl10627; urease subunit gamma: PP1Y_Mpl10623.
Ammonia <=> L-Glutamine. ATP + L-Glutamate + Ammonia <=> ADP + Orthophosphate + L-Glutamine (R00253, EC 6.3.1.2). Catalysed by glutamine synthetase: PP1Y_AT5538.
Allantoate <=> (S)-Ureidoglycine. Allantoate + H2O <=> (S)-Ureidoglycine + Ammonia + CO2 (R02423, EC 3.5.3.9). Catalysed by allantoate deiminase: PP1Y_Mpl6605.
Urate <=> 5-Hydroxyisourate. Urate + NADH + H+ + Oxygen <=> 5-Hydroxyisourate + NAD+ + H2O (R09514, EC 1.14.13.113). Catalysed by FAD-dependent urate hydroxylase: PP1Y_Mpl6510.
Acrylic acid <=> Propenoyl-CoA. Acetyl-CoA + Acrylic acid <=> Acetate + Propenoyl-CoA (R05509, EC 2.8.3.12). Catalysed by glutaconate CoA-transferase, subunit B: PP1Y_Mpl3047.
Acrylic acid <=> Acrylamide. Acrylic acid + Ammonia <=> Acrylamide + H2O (R05551, EC 3.5.1.4). Catalysed by amidase: PP1Y_Mpl11319, PP1Y_Mpl2820.
3'-Phosphoadenylyl sulfate <=> Adenylyl sulfate. 3'-Phosphoadenylyl sulfate + H2O <=> Adenylyl sulfate + Orthophosphate (R00508, EC 3.1.3.7). Catalysed by 3'(2'), 5'-bisphosphate nucleotidase: PP1Y_AT28656.
O-Succinyl-L-homoserine + Hydrogen sulfide <=> L-Homocysteine + Succinate (R01288, EC 2.5.1.-). Catalysed by O-succinylhomoserine sulfhydrylase: PP1Y_AT20197.
Hydrogen sulfide <=> Polysulfide. n Hydrogen sulfide + n Quinone <=> Polysulfide + n Hydroquinone (R10152, EC 1.8.5.4). Catalysed by sulfide:quinone oxidoreductase: PP1Y_AT1838.
Thiosulfate <=> Sulfite. Thiosulfate + Cyanide ion <=> Sulfite + Thiocyanate (R01931, EC 2.8.1.1). Catalysed by thiosulfate/3-mercaptopyruvate sulfurtransferase: PP1Y_AT4228.
Parapyruvate <=> Pyruvate. Parapyruvate <=> 2 Pyruvate (R00008, EC 4.1.3.17). Catalysed by 4-hydroxy-4-methyl-2-oxoglutarate aldolase: PP1Y_Mpl10401.
D-Glucose 1-phosphate <=> UDP-glucose. UTP + D-Glucose 1-phosphate <=> Diphosphate + UDP-glucose (R00289, EC 2.7.7.9). Catalysed by UTP--glucose-1-phosphate uridylyltransferase: PP1Y_AT752.
UDP-glucose <=> UDP-glucuronate. UDP-glucose + H2O + 2 NAD+ <=> UDP-glucuronate + 2 NADH + 2 H+ (R00286, EC 1.1.1.22). Catalysed by UDPglucose 6-dehydrogenase: PP1Y_AT7868.
4-Carboxy-4-hydroxy-2-oxoadipate <=> Pyruvate + Oxaloacetate. 4-Carboxy-4-hydroxy-2-oxoadipate <=> Oxaloacetate + Pyruvate (R00350, EC 4.1.3.17). Catalysed by 4-hydroxy-4-methyl-2-oxoglutarate aldolase: PP1Y_Mpl10401.
O-Phospho-L-serine <=> L-Serine. O-Phospho-L-serine + H2O <=> L-Serine + Orthophosphate (R00582, EC 3.1.3.3). Catalysed by phosphoserine phosphatase: PP1Y_AT24704.
(R)-Lactate <=> Pyruvate. (R)-Lactate + NAD+ <=> Pyruvate + NADH + H+ (R00704, EC 1.1.1.28). Catalysed by D-lactate dehydrogenase (quinone): PP1Y_AT32830, PP1Y_Mpl8985; D-lactate dehydrogenase: PP1Y_AT24162.
Ethanol <=> Acetaldehyde. Ethanol + NADP+ <=> Acetaldehyde + NADPH + H+ (R00746, EC 1.1.1.2). Catalysed by alcohol dehydrogenase (NADP+): PP1Y_Mpl9457.
Ethanol <=> Acetaldehyde. Ethanol + NAD+ <=> Acetaldehyde + NADH + H+ (R00754, EC 1.1.1.1). Catalysed by S-(hydroxymethyl)glutathione dehydrogenase / alcohol dehydrogenase: PP1Y_AT9397, PP1Y_Mpl3283; alcohol dehydrogenase, propanol-preferring: PP1Y_AT22926, PP1Y_AT34984.
D-Fructose 1-phosphate <=> Glycerone phosphate. D-Fructose 1-phosphate <=> Glycerone phosphate + D-Glyceraldehyde (R02568, EC 4.1.2.13). Catalysed by fructose-bisphosphate aldolase, class I: PP1Y_AT28733.
alpha-D-Glucose <=> beta-D-Glucose (R01602, EC 5.1.3.3). Catalysed by aldose 1-epimerase: PP1Y_Mpl1219.
beta-D-Glucose <=> D-Glucono-1,5-lactone. beta-D-Glucose + NAD+ <=> D-Glucono-1,5-lactone + NADH + H+ (R01520, EC 1.1.1.47). Catalysed by glucose 1-dehydrogenase: PP1Y_AT5493.
D-Glucono-1,5-lactone <=> D-Gluconic acid. D-Glucono-1,5-lactone + H2O <=> D-Gluconic acid (R01519, EC 3.1.1.17). Catalysed by gluconolactonase: PP1Y_AT20032.
beta-D-Glucose <=> D-Glucono-1,5-lactone. beta-D-Glucose + NADP+ <=> D-Glucono-1,5-lactone + NADPH + H+ (R01521, EC 1.1.1.47). Catalysed by glucose 1-dehydrogenase: PP1Y_AT5493.
beta-D-Glucose <=> beta-D-Glucose 6-phosphate. ATP + beta-D-Glucose <=> ADP + beta-D-Glucose 6-phosphate (R01600, EC 2.7.1.2). Catalysed by glucokinase: PP1Y_AT6927.
alpha-D-Glucose <=> alpha-D-Glucose 6-phosphate. ATP + alpha-D-Glucose <=> ADP + alpha-D-Glucose 6-phosphate (R01786, EC 2.7.1.2). Catalysed by glucokinase: PP1Y_AT6927.
D-Glucose 1-phosphate <=> alpha-D-Glucose 6-phosphate (R00959, EC 5.4.2.2). Catalysed by phosphoglucomutase: PP1Y_AT23706, PP1Y_AT30169.
Butanal <=> Butanoyl-CoA. Butanal + CoA + NAD+ <=> Butanoyl-CoA + NADH + H+ (R01172, EC 1.2.1.10, 1.2.1.87). Catalysed by acetaldehyde dehydrogenase: PP1Y_AT15707, PP1Y_AT31583, PP1Y_Mpl3112; acetaldehyde/propanal dehydrogenase: PP1Y_AT32733.
D-Glucuronate <=> D-Fructuronate (R01482, EC 5.3.1.12). Catalysed by glucuronate isomerase: PP1Y_Mpl4762.
Pyridoxamine <=> Pyridoxal. Pyridoxamine + H2O + Oxygen <=> Pyridoxal + Ammonia + Hydrogen peroxide (R01710, EC 1.4.3.5). Catalysed by pyridoxamine 5'-phosphate oxidase: PP1Y_AT563.
Pyridoxine <=> Pyridoxal. Pyridoxine + Oxygen <=> Pyridoxal + Hydrogen peroxide (R01711, EC 1.4.3.5). Catalysed by pyridoxamine 5'-phosphate oxidase: PP1Y_AT563.
L-Homoserine <=> O-Phospho-L-homoserine. ATP + L-Homoserine <=> ADP + O-Phospho-L-homoserine (R01771, EC 2.7.1.39). Catalysed by homoserine kinase type II: PP1Y_AT19246.
O-Phospho-L-homoserine <=> L-Threonine. O-Phospho-L-homoserine + H2O <=> L-Threonine + Orthophosphate (R01466, EC 4.2.3.1). Catalysed by threonine synthase: PP1Y_AT4801.
L-Threonine <=> Glycine. L-Threonine <=> Glycine + Acetaldehyde (R00751, EC 4.1.2.48). Catalysed by threonine aldolase: PP1Y_AT1221.
L-Homoserine <=> L-Aspartate 4-semialdehyde. L-Homoserine + NAD+ <=> L-Aspartate 4-semialdehyde + NADH + H+ (R01773, EC 1.1.1.3). Catalysed by homoserine dehydrogenase: PP1Y_AT35890.
L-Homoserine <=> L-Aspartate 4-semialdehyde. L-Homoserine + NADP+ <=> L-Aspartate 4-semialdehyde + NADPH + H+ (R01775, EC 1.1.1.3). Catalysed by homoserine dehydrogenase: PP1Y_AT35890.
L-Homoserine <=> O-Succinyl-L-homoserine. Succinyl-CoA + L-Homoserine <=> CoA + O-Succinyl-L-homoserine (R01777, EC 2.3.1.46). Catalysed by homoserine O-acetyltransferase/O-succinyltransferase: PP1Y_AT5928.
Testosterone <=> Androstenedione. Testosterone + NAD+ <=> Androstenedione + NADH + H+ (R01836, EC 1.1.1.51). Catalysed by 3(or 17)beta-hydroxysteroid dehydrogenase: PP1Y_AT9316, PP1Y_Mpl5490.
Androstenedione <=> Androsta-1,4-diene-3,17-dione. Androstenedione + Acceptor <=> Androsta-1,4-diene-3,17-dione + Reduced acceptor (R09884, EC 1.3.99.4). Catalysed by 3-oxosteroid 1-dehydrogenase: PP1Y_AT32705, PP1Y_Mpl3421.
Androsta-1,4-diene-3,17-dione <=> 9alpha-Hydroxyandrosta-1,4-diene-3,17-dione. Androsta-1,4-diene-3,17-dione + 2 Reduced ferredoxin + 2 H+ + Oxygen <=> 9alpha-Hydroxyandrosta-1,4-diene-3,17-dione + 2 Oxidized ferredoxin + H2O (R09860, EC 1.14.15.30). Catalysed by 3-ketosteroid 9alpha-monooxygenase subunit A: PP1Y_Mpl3383.
3-Hydroxy-9,10-secoandrosta-1,3,5(10)-triene-9,17-dione <=> 3,4-Dihydroxy-9,10-secoandrosta-1,3,5(10)-triene-9,17-dione. 3-Hydroxy-9,10-secoandrosta-1,3,5(10)-triene-9,17-dione + Reduced FMN + Oxygen <=> 3,4-Dihydroxy-9,10-secoandrosta-1,3,5(10)-triene-9,17-dione + FMN + H2O (R09819, EC 1.14.14.12). Catalysed by 3-hydroxy-9,10-secoandrosta-1,3,5(10)-triene-9,17-dione monooxygenase: PP1Y_Mpl3084.
3,4-Dihydroxy-9,10-secoandrosta-1,3,5(10)-triene-9,17-dione <=> 3-Hydroxy-5,9,17-trioxo-4,5:9,10-disecoandrosta-1(10),2-dien-4-oate. 3,4-Dihydroxy-9,10-secoandrosta-1,3,5(10)-triene-9,17-dione + Oxygen <=> 3-Hydroxy-5,9,17-trioxo-4,5:9,10-disecoandrosta-1(10),2-dien-4-oate (R04597, EC 1.13.11.25). Catalysed by 3,4-dihydroxy-9,10-secoandrosta-1,3,5(10)-triene-9,17-dione 4,5-dioxygenase: PP1Y_Mpl3065.
Links 3-Hydroxy-5,9,17-trioxo-4,5:9,10-disecoandrosta-1(10),2-dien-4-oate and 3-[(3aS,4S,7aS)-7a-Methyl-1,5-dioxo-octahydro-1H-inden-4-yl]propanoate. 3-Hydroxy-5,9,17-trioxo-4,5:9,10-disecoandrosta-1(10),2-dien-4-oate + H2O <=> 3-[(3aS,4S,7aS)-7a-Methyl-1,5-dioxo-octahydro-1H-inden-4-yl]propanoate + (2Z,4Z)-2-Hydroxyhexa-2,4-dienoate (R09883, EC 3.7.1.17). Catalysed by 4,5:9,10-diseco-3-hydroxy-5,9,17-trioxoandrosta-1(10),2-diene-4-oate hydrolase: PP1Y_Mpl3096.
3-[(3aS,4S,7aS)-7a-Methyl-1,5-dioxo-octahydro-1H-inden-4-yl]propanoate <=> 3-[(3aS,4S,7aS)-7a-Methyl-1,5-dioxo-octahydro-1H-inden-4-yl]propanoyl-CoA. ATP + 3-[(3aS,4S,7aS)-7a-Methyl-1,5-dioxo-octahydro-1H-inden-4-yl]propanoate + CoA <=> AMP + Diphosphate + 3-[(3aS,4S,7aS)-7a-Methyl-1,5-dioxo-octahydro-1H-inden-4-yl]propanoyl-CoA (R10769, EC 6.2.1.41). Catalysed by HIP---CoA ligase: PP1Y_Mpl2929.
3-[(3aS,4S,7aS)-7a-Methyl-1,5-dioxo-octahydro-1H-inden-4-yl]propanoyl-CoA <=> 3-[(3aS,4S,5R,7aS)-5-Hydroxy-7a-methyl-1-oxooctahydro-1H-inden-4-yl]propanoyl-CoA (R13475, EC 1.1.-.-). Catalysed by hydroxylacyl dehydrogenase: PP1Y_Mpl2964.
Testosterone <=> Androstenedione. Testosterone + NADP+ <=> Androstenedione + NADPH + H+ (R01838, EC 1.1.1.51). Catalysed by 3(or 17)beta-hydroxysteroid dehydrogenase: PP1Y_AT9316, PP1Y_Mpl5490.
L-Rhamnose <=> L-Rhamnulose (R02437, EC 5.3.1.14). Catalysed by L-rhamnose isomerase / sugar isomerase: PP1Y_Mpl10158.
D-Mannonate <=> D-Fructuronate. D-Mannonate + NAD+ <=> D-Fructuronate + NADH + H+ (R02454, EC 1.1.1.57). Catalysed by fructuronate reductase: PP1Y_Mpl4777.
epsilon-Caprolactone <=> 6-Hydroxyhexanoic acid. epsilon-Caprolactone + H2O <=> 6-Hydroxyhexanoic acid (R03751, EC 3.1.1.17). Catalysed by gluconolactonase: PP1Y_AT20032.
